One subsystem of Pseudomonas aeruginosa NCGM2 S1 (Bhagyasri20/ScRNA_seq), a genome-scale metabolic model of Pseudomonas aeruginosa: 5 reactions and 15 genes.
The model file names no subsystems; reactions are grouped by the subsystem or pathway that their identifiers have in BiGG, VMH, KEGG or MetaCyc, so a group may be only a fragment of its pathway.

1. Sarcosine oxidase, EC 1.5.3.1
   H2O + O2 + Sarcosine → Formaldehyde + Glycine + Hydrogen peroxide  (cytosol)
   Genes: (1089456.5.peg.2353 or 1089456.5.peg.6169) and (1089456.5.peg.6167 or 1089456.5.peg.5035)

2. Glycine Hydroxymethyltransferase, Reversible, EC 2.1.2.1
   L-serine + 5,6,7,8-Tetrahydrofolate ⇌ Glycine + H2O + 5,10-Methylenetetrahydrofolate  (cytosol)
   Genes: 1089456.3.3435.peg or 1089456.3.6158.peg or 1089456.3.983.peg

3. Phosphoserine Transaminase, EC 2.6.1.52
   3-phosphonatooxypyruvate(3-) + L-glutamate → 2-Oxoglutarate + O-Phospho-L-serine  (cytosol)
   Genes: 1089456.3.4251_2.peg

4. Phosphoserine Phosphatase (L-Serine), EC 3.1.3.3
   H2O + O-Phospho-L-serine → phosphate + L-serine  (cytosol)
   Genes: 1089456.3.1993_4.peg or 1089456.3.4350_4.peg or 1089456.3.562_4.peg or 1089456.3.5842_4.peg or 1089456.3.6032_4.peg or 1089456.3.6297_4.peg

5. D_Serine deaminase, EC 4.3.1.18
   D-serine → Ammonium + Pyruvate  (cytosol)
   Genes: 1089456.5.peg.4470

Genes: 1089456.5.peg.2353, 1089456.5.peg.6169, 1089456.5.peg.6167, 1089456.5.peg.5035, 1089456.3.3435.peg, 1089456.3.6158.peg, 1089456.3.983.peg, 1089456.3.4251_2.peg, 1089456.3.1993_4.peg, 1089456.3.4350_4.peg, 1089456.3.562_4.peg, 1089456.3.5842_4.peg, 1089456.3.6032_4.peg, 1089456.3.6297_4.peg, 1089456.5.peg.4470

Subsystem: Glycine and Serine Metabolism